Lipopolysaccharide biosynthesis in an organism or community that the file does not name
Subsystem of bin10.mdl (vicru93/Community-scale-metabolic-modelling-in-AD), a genome-scale metabolic model of an organism or community that the file does not name. It holds 12 reactions and 2 genes.
The model file names no subsystems; reactions are grouped by the subsystem or pathway that their identifiers have in BiGG, VMH, KEGG or MetaCyc, so a group may be only a fragment of its pathway.

reaction | equation | compartment | EC | gene rule | PMID
(R)-3-Hydroxytetradecanoly-[acyl-carrier-protein]:UDP-N-acetyl-glucosamine 3-O-(3-hydroxytetradecanoyl)transferase | UDP-N-acetylglucosamine + H+ + HMA -> UDP-3-O-(beta-hydroxymyristoyl)-N-acetylglucosamine + ACP | cytosol | 2.3.1.129 | bin10.fa_assembly.RAST.CDS.2044_mRNA and bin10.fa_assembly.RAST.CDS.2044 | -
UDP-3-O-[(3R)-3-hydroxymyristoyl]-N-acetylglucosamine amidohydrolase | H2O + UDP-3-O-(beta-hydroxymyristoyl)-N-acetylglucosamine -> Acetate + UDP-3-O-(beta-hydroxymyristoyl)-D-glucosamine | cytosol | 3.5.1.108 | - | -
(3R)-3-hydroxymyristoyl-[acyl-carrier protein]:UDP-3-O-[(3R)-3-hydroxymyristoyl]-alpha-D-glucosamine N-acetyltransferase | UDP-3-O-(beta-hydroxymyristoyl)-D-glucosamine + HMA -> UDP-2,3-bis(3-hydroxytetradecanoyl)glucosamine + ACP | cytosol | 2.3.1.191 | - | -
UDP-2,3-bis(3-hydroxytetradecanoyl)glucosamine:2,3-bis-(3-hydroxytetradecanoyl)-alpha-D-glucosaminyl-1-phosphate 2,3-bis(3-hydroxytetradecanoyl)-glucosaminyltransferase | UDP-2,3-bis(3-hydroxytetradecanoyl)glucosamine + Lipid X -> UDP + Lipid A disaccharide | cytosol | 2.4.1.182 | - | -
ATP:2,3,2',3'-tetrakis(3-hydroxytetradecanoyl)-D-glucosaminyl-beta-D-1,6-glucosaminyl-alpha-phosphate 4-O'-phosphotransferase | Lipid A disaccharide + ATP -> Lipid IV(A) + ADP + H+ | cytosol | 2.7.1.130 | - | -
CMP-3-deoxy-D-manno-oct-2-ulosonate:lipid IVA 3-deoxy-D-manno-oct-2-ulosonate transferase | CMP-KDO + Lipid IV(A) -> CMP + H+ + KDO-lipid IV(A) | cytosol | 2.4.99.12 | - | -
CMP-3-deoxy-D-manno-oct-2-ulosonate:(KDO)-lipid IVA 3-deoxy-D-manno-oct-2-ulosonate transferase | KDO-lipid IV(A) + CMP-KDO -> CMP + H+ + kdo2-lipid iva | cytosol | 2.4.99.13 | - | -
Endotoxin Synthesis (lauroyl transferase) | kdo2-lipid iva + Dodecanoyl-ACP -> Lauroyl-KDO2-lipid IV(A) + ACP | cytosol | 2.3.1.-, 2.3.1.241 | - | -
UDP-2,3-bis[(3R)-3-hydroxymyristoyl]-alpha-D-glucosamine 2,3-bis[(3R)-3-hydroxymyristoyl]-beta-D-glucosaminyl 1-phosphate phosphohydrolase | H2O + UDP-2,3-bis(3-hydroxytetradecanoyl)glucosamine -> 2 H+ + UMP + Lipid X | cytosol | 3.6.1.54 | - | -
phosphoenolpyruvate:D-arabinose-5-phosphate C-(1-carboxyvinyl)transferase (phosphate-hydrolysing, 2-carboxy-2-oxoethyl-forming) | H2O + Phosphoenolpyruvate + D-Arabinose5-phosphate -> 3-Deoxy-D-manno-octulosonate8-phosphate + Phosphate | cytosol | 4.1.2.16, 2.5.1.55 | - | -
3-Deoxy-D-manno-octulosonate-8-phosphate 8-phosphohydrolase | H2O + 3-Deoxy-D-manno-octulosonate8-phosphate -> KDO + Phosphate | cytosol | 3.1.3.45 | - | -
CTP:3-deoxy-D-manno-octulosonate cytidylyltransferase | CTP + KDO -> CMP-KDO + PPi + H+ | cytosol | 2.7.7.38 | - | -

Genes: bin10.fa_assembly.RAST.CDS.2044_mRNA, bin10.fa_assembly.RAST.CDS.2044